Valine, leucine and isoleucine metabolism in Saccharomyces cerevisiae S288C
Subsystem of The Consensus Genome-Scale Metabolic Model of Yeast (hongzhonglu/digital_cell_course), a genome-scale metabolic model of Saccharomyces cerevisiae S288C. It holds 22 reactions and 11 genes.

1. 2-aceto-2-hydroxybutanoate synthase (r_0016), EC 2.2.1.6
   2-oxobutanoate + H+ + pyruvate -> (S)-2-acetyl-2-hydroxybutanoate + CO2  (mitochondrion)
   Genes: (ILV6 and ILV2) or ILV2
   Evidence: PMID 8972574

2. ketol-acid reductoisomerase (2-aceto-2-hydroxybutanoate) (r_0669), EC 1.1.1.86
   (S)-2-acetyl-2-hydroxybutanoate + H+ + NADPH -> (2R,3R)-2,3-dihydroxy-3-methylpentanoate + NADP(+)  (mitochondrion)
   Genes: ILV5
   Evidence: PMID 3027658

3. dihydroxy-acid dehydratase (2,3-dihydroxy-3-methylpentanoate) (r_0353), EC 4.2.1.9
   (2R,3R)-2,3-dihydroxy-3-methylpentanoate -> (S)-3-methyl-2-oxopentanoate + H2O  (mitochondrion)
   Genes: ILV3
   Evidence: PMID 14576278

4. isoleucine transaminase (r_0664), EC 2.6.1.42
   2-oxoglutarate + L-isoleucine <-> (S)-3-methyl-2-oxopentanoate + L-glutamate  (mitochondrion)
   Genes: BAT1
   Evidence: PMID 8798704

5. leucine transaminase (r_0700), EC 2.6.1.42
   2-oxoglutarate + L-leucine <-> 4-methyl-2-oxopentanoate + L-glutamate  (mitochondrion)
   Genes: BAT1
   Evidence: PMID 8798704

6. valine transaminase, mitochondiral (r_1088), EC 2.6.1.42
   2-oxoglutarate + L-valine <-> 3-methyl-2-oxobutanoate + L-glutamate  (mitochondrion)
   Genes: BAT1
   Evidence: PMID 9748245

7. 2-isopropylmalate synthase (r_0025), EC 2.3.3.13
   3-methyl-2-oxobutanoate + acetyl-CoA + H2O -> 2-isopropylmalate + CoA + H+  (mitochondrion)
   Genes: LEU4
   Evidence: PMID 6090272

8. 2-oxo-4-methyl-3-carboxypentanoate decarboxylation (r_0030), EC 2.6.1.42
   (2S)-2-isopropyl-3-oxosuccinate + H+ -> 4-methyl-2-oxopentanoate + CO2  (mitochondrion)

9. 3-isopropylmalate dehydratase (r_0060), EC 4.2.1.33
   (2R,3S)-3-isopropylmalate <-> 2-isopropylmaleic acid + H2O  (cytoplasm)
   Genes: LEU1
   Evidence: PMID 3071717

10. 2-isopropylmalate hydratase (r_0023), EC 4.2.1.33
   2-isopropylmaleic acid + H2O <-> 2-isopropylmalate  (cytoplasm)
   Genes: LEU1
   Evidence: PMID 3071717

11. 3-isopropylmalate dehydrogenase (r_0061), EC 1.1.1.85
   (2R,3S)-3-isopropylmalate + NAD -> (2S)-2-isopropyl-3-oxosuccinate + H+ + NADH  (cytoplasm)
   Genes: LEU2
   Evidence: PMID 6297759

12. 2-oxo-4-methyl-3-carboxypentanoate decarboxylation (r_0029), EC 2.6.1.42
   (2S)-2-isopropyl-3-oxosuccinate + H+ -> 4-methyl-2-oxopentanoate + CO2  (cytoplasm)

13. leucine transaminase (r_0699), EC 2.6.1.42
   2-oxoglutarate + L-leucine <-> 4-methyl-2-oxopentanoate + L-glutamate  (cytoplasm)
   Genes: BAT2
   Evidence: PMID 9748245

14. isoleucine transaminase (r_0663), EC 2.6.1.42
   2-oxoglutarate + L-isoleucine <-> (S)-3-methyl-2-oxopentanoate + L-glutamate  (cytoplasm)
   Genes: BAT2
   Evidence: PMID 8798704

15. valine transaminase (r_1087), EC 2.6.1.42
   2-oxoglutarate + L-valine <-> 3-methyl-2-oxobutanoate + L-glutamate  (cytoplasm)
   Genes: BAT2
   Evidence: PMID 9748245

16. 2-isopropylmalate synthase (r_0024), EC 2.3.3.13
   3-methyl-2-oxobutanoate + acetyl-CoA + H2O -> 2-isopropylmalate + CoA + H+  (cytoplasm)
   Genes: LEU4 or LEU9
   Evidence: PMID 6090272

17. acetolactate synthase (r_0097), EC 2.2.1.6
   H+ + 2 pyruvate -> 2-acetyllactic acid + CO2  (mitochondrion)
   Genes: (ILV6 and ILV2) or ILV2
   Evidence: PMID 8972574

18. acetohydroxy acid isomeroreductase (r_0096), EC 1.1.1.86
   2-acetyllactic acid + H+ + NADPH -> (R)-2,3-dihydroxy-3-methylbutanoate + NADP(+)  (mitochondrion)
   Genes: ILV5
   Evidence: PMID 8972574

19. dihydroxy-acid dehydratase (2,3-dihydroxy-3-methylbutanoate) (r_0352), EC 4.2.1.9
   (R)-2,3-dihydroxy-3-methylbutanoate -> 3-methyl-2-oxobutanoate + H2O  (mitochondrion)
   Genes: ILV3
   Evidence: PMID 14576278

20. 3-Hydroxy-2-methylpropanoyl-CoA hydrolase (r_4223), EC 3.1.2.4
   H2O + 3-hydroxy-2-methylpropanoyl-CoA -> CoA + H+ + 3-hydroxy-2-methylpropanoate  (mitochondrion)
   Genes: EHD3
   Note: added after new annotation (PR #142) | rxnDirection curated (PR #227)

21. (2R,3S)-3-methylmalate:NAD+ oxidoreductase (r_4581), EC 1.1.1.-, 1.1.1.85
   NAD + (2R,3S)-3-methylmalate -> 2-oxobutanoate + CO2 + NADH  (cytoplasm)
   Note: metabolites observed in metabolomics data (PR #156)

22. (S)-3-hydroxyisobutyryl-CoA hydrolase (r_4762), EC 3.1.2.4
   H2O + 3-hydroxyisobutyryl-CoA <-> CoA + H+ + 3-hydroxyisobutyrate  (mitochondrion)
   Genes: EHD3
   Note: New rxns from databases curation (PR #304)